One subsystem of Path2Models BMID000000140747, a genome-scale metabolic model of Geobacter lovleyi (strain ATCC BAA-1151 / DSM 17278 / SZ): 4 reactions and 3 genes.
The model assigns no subsystems; reactions are grouped by the KEGG pathway of their KEGG reaction, so a group may be only a fragment of its pathway. Arrows are two-way because the pipeline did not curate directions.

1. R05298, EC 4.1.3.-, 4.1.3.39
   pyruvate + propanal <-> 4-hydroxy-2-oxohexanoate  (intracellular)
   Genes: Glov_0787

2. R05297, EC 4.2.1.132, 4.2.1.80
   2-Hydroxy-cis-hex-2,4-dienoate + H2O <-> 4-hydroxy-2-oxohexanoate  (intracellular)

3. acetaldehyde:NAD+ oxidoreductase (CoA-acetylating), EC 1.2.1.10
   H(+) + NADH(2-) + acetyl-CoA(4-) <-> CoA + acetaldehyde + NAD(+)  (intracellular)
   Genes: MetaCyc_GH32_921_MONOMER or MetaCyc_GH32_2919_MONOMER

4. 4-hydroxy-2-oxopentanoate pyruvate-lyase (acetaldehyde-forming), EC 4.1.3.39
   pyruvate + acetaldehyde <-> 4-hydroxy-2-oxopentanoate  (intracellular)
   Genes: Glov_0787

Genes: Glov_0787, MetaCyc_GH32_921_MONOMER, MetaCyc_GH32_2919_MONOMER

Subsystem: Xylene degradation